L-glutamate degradation II in Nostoc punctiforme
Subsystem of Nostoc-punctiforme (paromita98/RECONSTRUCTION-OF-GENOME-SCALE-METABOLIC-MODEL), a genome-scale metabolic model of Nostoc punctiforme. It holds 8 reactions and 4 genes.

- 2-Oxoglutarate + L-Aspartate ⇌ L-Glutamate + Oxaloacetate in the cytosol. L-Aspartate:2-oxoglutarate aminotransferase (EC 2.6.1.1), encoded by NC_010628_1_241149_239992.
- 2-Oxoglutarate + L-Phenylalanine ⇌ L-Glutamate + Phenylpyruvate in the cytosol. L-Phenylalanine:2-oxoglutarate aminotransferase (EC 2.6.1.1, 2.6.1.57, 2.6.1.27), encoded by NC_010628_1_241149_239992 or NC_010628_1_4978524_4977415.
- 2-Oxoglutarate + L-Tyrosine ⇌ L-Glutamate + p-hydroxyphenylpyruvate in the cytosol. L-Tyrosine:2-oxoglutarate aminotransferase (EC 2.6.1.1), encoded by NC_010628_1_241149_239992 or NC_010628_1_4978524_4977415.
- 2-Oxoglutarate + L-Cysteine ⇌ L-Glutamate + Mercaptopyruvate in the cytosol. L-Cysteine:2-oxoglutarate aminotransferase (EC 2.6.1.1), encoded by NC_010628_1_241149_239992 or NC_010628_1_5222680_5223762.
- 2-Oxoglutarate + L-Cysteate ⇌ L-Glutamate + 3-Sulfopyruvate in the cytosol. L-Cysteate:2-oxoglutarate aminotransferase (EC 2.6.1.1), encoded by NC_010628_1_241149_239992.
- 2-Oxoglutarate + 3-Sulfinoalanine ⇌ L-Glutamate + 3-Sulfinopyruvate in the cytosol. 3-Sulfino-L-alanine:2-oxoglutarate aminotransferase (EC 2.6.1.1), encoded by NC_010628_1_241149_239992.
- 2-Oxoglutarate + (2S,4R)-2-amino-4-hydroxypentanedioate ⇌ L-Glutamate + (2R)-2-hydroxy-4-oxopentanedioate in the cytosol. L-erythro-4-Hydroxyglutamate:2-oxoglutarate aminotransferase (EC 2.6.1.1), encoded by NC_010628_1_241149_239992.
- L-Aspartate → NH3 + Fumarate in the cytosol. L-Aspartate ammonia-lyase (EC 4.3.1.1), encoded by NC_010628_1_3176410_3177783.